A KEGG organism pathway
Organism: Sphingopyxis sp. 113P3 (Prokaryotes > Bacteria > Alphaproteobacteria > Sphingopyxis)
Projected from a reference pathway through KEGG orthologs, so not all of it need apply to this organism.

Reaction sequence 1
(1) Oxaloacetate => Phosphoenolpyruvate. ATP + Oxaloacetate <=> ADP + Phosphoenolpyruvate + CO2 (R00341, EC 4.1.1.49). Catalysed by phosphoenolpyruvate carboxykinase (ATP): LH20_16800.
(2) Phosphoenolpyruvate <=> 2-Phospho-D-glycerate. 2-Phospho-D-glycerate <=> Phosphoenolpyruvate + H2O (R00658, EC 4.2.1.11). Catalysed by enolase 1/2/3: LH20_07270, eno (LH20_07685).
(3) 2-Phospho-D-glycerate <=> 3-Phospho-D-glycerate (R01518, EC 5.4.2.11). Catalysed by 2,3-bisphosphoglycerate-dependent phosphoglycerate mutase: gpmA (LH20_21040).
(4) 3-Phospho-D-glycerate <=> 3-Phospho-D-glyceroyl phosphate. ATP + 3-Phospho-D-glycerate <=> ADP + 3-Phospho-D-glyceroyl phosphate (R01512, EC 2.7.2.3). Catalysed by phosphoglycerate kinase: pgk (LH20_11335).
(5) 3-Phospho-D-glyceroyl phosphate <=> D-Glyceraldehyde 3-phosphate. D-Glyceraldehyde 3-phosphate + Orthophosphate + NAD+ <=> 3-Phospho-D-glyceroyl phosphate + NADH + H+ (R01061, EC 1.2.1.12). Catalysed by glyceraldehyde 3-phosphate dehydrogenase (phosphorylating): gapA (LH20_11330).
(6) D-Glyceraldehyde 3-phosphate <=> Glycerone phosphate (R01015, EC 5.3.1.1). Catalysed by triosephosphate isomerase (TIM): LH20_09940.
(7) Glycerone phosphate + D-Glyceraldehyde 3-phosphate <=> D-Fructose 1,6-bisphosphate. D-Fructose 1,6-bisphosphate <=> Glycerone phosphate + D-Glyceraldehyde 3-phosphate (R01068, EC 4.1.2.13). Catalysed by fructose-bisphosphate aldolase, class I: LH20_11340.
(8) D-Fructose 1,6-bisphosphate => D-Fructose 6-phosphate. D-Fructose 1,6-bisphosphate + H2O <=> D-Fructose 6-phosphate + Orthophosphate (R00762, EC 3.1.3.11). Catalysed by fructose-1,6-bisphosphatase II / sedoheptulose-1,7-bisphosphatase: glpX (LH20_17630).

Reaction sequence 2
(1) Pyruvate + Thiamin diphosphate => 2-(alpha-Hydroxyethyl)thiamine diphosphate. Pyruvate + Thiamin diphosphate <=> 2-(alpha-Hydroxyethyl)thiamine diphosphate + CO2 (R00014, EC 1.2.4.1). Catalysed by pyruvate dehydrogenase E1 component subunit alpha: LH20_07700; pyruvate dehydrogenase E1 component subunit beta: LH20_07705.
(2) 2-(alpha-Hydroxyethyl)thiamine diphosphate + Enzyme N6-(lipoyl)lysine <=> [Dihydrolipoyllysine-residue acetyltransferase] S-acetyldihydrolipoyllysine + Thiamin diphosphate (R03270, EC 1.2.4.1). Catalysed by pyruvate dehydrogenase E1 component subunit alpha: LH20_07700; pyruvate dehydrogenase E1 component subunit beta: LH20_07705.
(3) [Dihydrolipoyllysine-residue acetyltransferase] S-acetyldihydrolipoyllysine <=> Acetyl-CoA + Enzyme N6-(dihydrolipoyl)lysine. Acetyl-CoA + Enzyme N6-(dihydrolipoyl)lysine <=> CoA + [Dihydrolipoyllysine-residue acetyltransferase] S-acetyldihydrolipoyllysine (R02569, EC 2.3.1.12). Catalysed by pyruvate dehydrogenase E2 component (dihydrolipoyllysine-residue acetyltransferase): LH20_12785.
  Alternative to steps 1-3: Pyruvate => Acetyl-CoA. Pyruvate + CoA + NAD+ <=> Acetyl-CoA + CO2 + NADH + H+ (R00209, EC 1.2.1.104). Catalysed by pyruvate dehydrogenase E1 component subunit alpha: LH20_07700; pyruvate dehydrogenase E1 component subunit beta: LH20_07705; dihydrolipoyl dehydrogenase: LH20_12780, LH20_16155; pyruvate dehydrogenase E2 component (dihydrolipoyllysine-residue acetyltransferase): LH20_12785. Alternatively: 2 Reduced ferredoxin + Acetyl-CoA + CO2 + 2 H+ <=> 2 Oxidized ferredoxin + Pyruvate + CoA (R01196, EC 1.2.7.11). Catalysed by 2-oxoglutarate/2-oxoacid ferredoxin oxidoreductase subunit alpha: LH20_12660; 2-oxoglutarate/2-oxoacid ferredoxin oxidoreductase subunit beta: LH20_12655.
(4) Enzyme N6-(dihydrolipoyl)lysine <=> Enzyme N6-(lipoyl)lysine. Enzyme N6-(dihydrolipoyl)lysine + NAD+ <=> Enzyme N6-(lipoyl)lysine + NADH + H+ (R07618, EC 1.8.1.4). Catalysed by dihydrolipoyl dehydrogenase: LH20_12780, LH20_16155.

Reaction sequence 3 (genes listed for only part of it)
(1) alpha-D-Glucose => alpha-D-Glucose 6-phosphate. ATP + alpha-D-Glucose <=> ADP + alpha-D-Glucose 6-phosphate (R01786, EC 2.7.1.2). Catalysed by glucokinase: LH20_10430.
(2) alpha-D-Glucose 6-phosphate <=> D-Fructose 6-phosphate (R13199, EC 5.3.1.9). Catalysed by glucose-6-phosphate isomerase: LH20_11680.
(3) D-Fructose 6-phosphate => D-Fructose 1,6-bisphosphate. Reaction R00756 or R05805. No gene is listed for this step.
(4) D-Fructose 1,6-bisphosphate <=> Glycerone phosphate + D-Glyceraldehyde 3-phosphate. Reaction R01068 (LH20_11340), as in step 7 of reaction sequence 1.
(5) Glycerone phosphate <=> D-Glyceraldehyde 3-phosphate. Reaction R01015 (LH20_09940), as in step 6 of reaction sequence 1.
(6) D-Glyceraldehyde 3-phosphate <=> 3-Phospho-D-glyceroyl phosphate. Reaction R01061 (gapA), as in step 5 of reaction sequence 1.
(7) 3-Phospho-D-glyceroyl phosphate <=> 3-Phospho-D-glycerate. Reaction R01512 (pgk), as in step 4 of reaction sequence 1.
(8) 3-Phospho-D-glycerate <=> 2-Phospho-D-glycerate. Reaction R01518 (gpmA), as in step 3 of reaction sequence 1.
(9) 2-Phospho-D-glycerate <=> Phosphoenolpyruvate. Reaction R00658 (LH20_07270, eno), as in step 2 of reaction sequence 1.
(10) Phosphoenolpyruvate => Pyruvate. ATP + Pyruvate <=> ADP + Phosphoenolpyruvate (R00200, EC 2.7.1.40). Catalysed by pyruvate kinase: LH20_03260.

Further reactions
  beta-D-Glucose => beta-D-Glucose 6-phosphate. ATP + beta-D-Glucose <=> ADP + beta-D-Glucose 6-phosphate (R01600, EC 2.7.1.2). Catalysed by glucokinase: LH20_10430.
  alpha-D-Glucose 6-phosphate <=> beta-D-Glucose 6-phosphate (R02739, EC 5.3.1.9). Catalysed by glucose-6-phosphate isomerase: LH20_11680.
  alpha-D-Glucose 6-phosphate <=> beta-D-Fructose 6-phosphate (R02740, EC 5.3.1.9). Catalysed by glucose-6-phosphate isomerase: LH20_11680.
  Pyruvate <=> Phosphoenolpyruvate. ATP + Pyruvate + Orthophosphate <=> AMP + Phosphoenolpyruvate + Diphosphate (R00206, EC 2.7.9.1). Catalysed by pyruvate, orthophosphate dikinase: LH20_10380.
  Acetate => Acetyl-CoA. ATP + Acetate + CoA <=> AMP + Diphosphate + Acetyl-CoA (R00235, EC 6.2.1.1). Catalysed by acetyl-CoA synthetase: LH20_03565.
  Acetaldehyde <=> Acetate. Acetaldehyde + NAD+ + H2O <=> Acetate + NADH + H+ (R00710, EC 1.2.1.3). Catalysed by aldehyde dehydrogenase (NAD+): LH20_13080, LH20_16385, LH20_19520.
  Ethanol <=> Acetaldehyde. Ethanol + NAD+ <=> Acetaldehyde + NADH + H+ (R00754, EC 1.1.1.1). Catalysed by S-(hydroxymethyl)glutathione dehydrogenase / alcohol dehydrogenase: LH20_15410, LH20_18655.

The pathway described above: Glycolysis / Gluconeogenesis - Sphingopyxis sp. 113P3
KEGG pathway sphp00010
Class: Metabolism > Carbohydrate metabolism

Glycolysis is the process of converting glucose into pyruvate and generating small amounts of ATP (energy) and NADH (reducing power). It is a central pathway that produces important precursor metabolites: six-carbon compounds of glucose-6P and fructose-6P and three-carbon compounds of glycerone-P, glyceraldehyde-3P, glycerate-3P, phosphoenolpyruvate, and pyruvate. Acetyl-CoA, another important precursor metabolite, is produced by oxidative decarboxylation of pyruvate. When the enzyme genes of this pathway are examined in completely sequenced genomes, the reaction steps of three-carbon compounds from glycerone-P to pyruvate form a conserved core module, which is found in almost all organisms and which sometimes contains operon structures in bacterial genomes. Gluconeogenesis is a synthesis pathway of glucose from noncarbohydrate precursors. It is essentially a reversal of glycolysis with minor variations of alternative paths.

Modules complete in this genome
  Glycolysis, core module involving three-carbon compounds (M00002)
  Gluconeogenesis, oxaloacetate => fructose-6P (M00003)
  Pyruvate oxidation, pyruvate => acetyl-CoA (M00307)
